# Cardiolipin Biosynthesis CL(a-13:0/i-12:0/i-15:0/i-22:0)[rac] (SMP0375659, PW381593)

Organism: Homo sapiens
Category: Metabolite Pathway / Metabolic

## Description
Cardiolipin (CL) is an important component of the inner mitochondrial membrane where it constitutes about 20% of the total lipid composition. It is essential for the optimal function of numerous enzymes that are involved in mitochondrial energy metabolism (Wikipedia). Cardiolipin biosynthesis occurs mainly in the mitochondria, but there also exists an alternative synthesis route for CDP-diacylglycerol that takes place in the endoplasmic reticulum. This second route may supplement this pathway. All membrane-localized enzymes are coloured dark green in the image. First, dihydroxyacetone phosphate (or glycerone phosphate) from glycolysis is used by the cytosolic enzyme glycerol-3-phosphate dehydrogenase [NAD(+)] to synthesize sn-glycerol 3-phosphate. Second, the mitochondrial outer membrane enzyme glycerol-3-phosphate acyltransferase esterifies an acyl-group to the sn-1 position of sn-glycerol 3-phosphate to form 1-acyl-sn-glycerol 3-phosphate (lysophosphatidic acid or LPA). Third, the enzyme 1-acyl-sn-glycerol-3-phosphate acyltransferase converts LPA into phosphatidic acid (PA or 1,2-diacyl-sn-glycerol 3-phosphate) by esterifying an acyl-group to the sn-2 position of the glycerol backbone. PA is then transferred to the inner mitochondrial membrane to continue cardiolipin synthesis. Fourth, magnesium-dependent phosphatidate cytidylyltransferase catalyzes the conversion of PA into CDP-diacylglycerol. Fifth, CDP-diacylglycerol--glycerol-3-phosphate 3-phosphatidyltransferase synthesizes phosphatidylglycerophosphate (PGP). Sixth, phosphatidylglycerophosphatase and protein-tyrosine phosphatase dephosphorylates PGP to form phosphatidylglycerol (PG). Last, cardiolipin synthase catalyzes the synthesis of cardiolipin by transferring a phosphatidyl group from a second CDP-diacylglycerol to PG. It requires a divalent metal cation cofactor.

## Proteins
Glycerol-3-phosphate dehydrogenase [NAD(+)], cytoplasmic (GPD1, P21695); 1-Acyl-sn-glycerol-3-phosphate acyltransferase epsilon (AGPAT5, Q9NUQ2); Phosphatidate cytidylyltransferase 2 (CDS2, O95674); CDP-diacylglycerol--glycerol-3-phosphate 3-phosphatidyltransferase, mitochondrial (PGS1, Q32NB8); Phosphatidylglycerophosphatase and protein-tyrosine phosphatase 1 (PTPMT1, Q8WUK0); Cardiolipin synthase (CRLS1, Q9UJA2); Glycerol-3-phosphate acyltransferase

## Genes in the diagram
GPAM

## Metabolites
Anteisotridecanoyl-CoA; CDP-DG(a-13:0/i-12:0); CDP-DG(i-15:0/i-22:0); Coenzyme A; Cytidine monophosphate; Cytidine triphosphate; Dihydroxyacetone phosphate; Glycerol 3-phosphate; Hydrogen Ion; Isododecanoyl-CoA; LysoPA(a-13:0/0:0); NAD; NADH; PA(a-13:0/i-12:0); PG(16:0/16:0); PGP(a-13:0/i-12:0); Phosphate; Pyrophosphate; Water

## Reactions among these elements
1. Dihydroxyacetone phosphate + NADH => Glycerol 3-phosphate + NAD; enzyme: Glycerol-3-phosphate dehydrogenase [NAD(+)], cytoplasmic (GPD1)
2. Anteisotridecanoyl-CoA + Glycerol 3-phosphate => Coenzyme A + LysoPA(a-13:0/0:0); enzyme: Glycerol-3-phosphate acyltransferase (GPAM)
3. LysoPA(a-13:0/0:0) + Isododecanoyl-CoA => PA(a-13:0/i-12:0) + Coenzyme A; enzyme: 1-Acyl-sn-glycerol-3-phosphate acyltransferase epsilon (AGPAT5)
4. Cytidine triphosphate + PA(a-13:0/i-12:0) => Pyrophosphate + CDP-DG(a-13:0/i-12:0); enzyme: Phosphatidate cytidylyltransferase 2 (CDS2)
5. CDP-DG(a-13:0/i-12:0) + Glycerol 3-phosphate => PGP(a-13:0/i-12:0) + Cytidine monophosphate; enzyme: CDP-diacylglycerol--glycerol-3-phosphate 3-phosphatidyltransferase, mitochondrial (PGS1)

## References
PMID 16678169, PMID 21173190, PMID 22409430, PMID 18238778, PMID 16460752, PMID 24549054, PMID 7772607, PMID 14702039, PMID 17974005